SRR9220598.asm1 (Gibbons-Lab/2021_microbiome_course_data): Energy Metabolism
Organism: an organism or community that the file does not name
7 reactions and 15 genes.
The model file names no subsystems; reactions are grouped by the subsystem or pathway that their identifiers have in BiGG, VMH, KEGG or MetaCyc, so a group may be only a fragment of its pathway.

1. Cytochrome-c oxidase (2 protons translocated) periplasm (CYOO2pp), EC 1.9.3.1
   2 Ferrocytochrome C [cytosol] + 4 H+ [cytosol] + 0.5 O2 [cytosol] → 2 Ferricytochrome c [cytosol] + H2O [cytosol] + 2 H+ [periplasm]
   Genes: k141_139_164 and k141_139_165

2. Cytochrome b Cytochrome c electron transfer (CYTBCYTC)
   Ferricytochrome c + Ferrocytochrome c C42H53FeN8O6S2 ⇌ Ferricytochrome b + Ferrocytochrome C  (cytosol)
   Genes: k141_49_2

3. Cytochrome b Menaquinone oxidoreductase (CYTBMQOR2pp)
   2 Ferricytochrome b [cytosol] + Menaquinol 8 [cytosol] → 2 Ferrocytochrome c C42H53FeN8O6S2 [cytosol] + 2 H+ [periplasm] + Menaquinone 8 [cytosol]
   Genes: k141_45_215

4. Menaquinone:FAD oxidoreductase (FADMQOR)
   FADH2 + Menaquinone 8 → FAD + Menaquinol 8  (cytosol)
   Genes: k141_45_242 or k141_45_243 or k141_88_78

5. Menaquinone cytochrome oxidoreductase (periplasmic) 3 proton translocated / 2e- (CYTMQOR3pp)
   2 Ferricytochrome c [cytosol] + H+ [cytosol] + Menaquinol 8 [cytosol] → 2 Ferrocytochrome C [cytosol] + 3 H+ [periplasm] + Menaquinone 8 [cytosol]
   Genes: k141_25_47

6. Formate Dehydrogenase (menaquinone-8) (periplasm) 2 protons (FDH5r2pp), EC 1.2.2.1
   Formate [periplasm] + 3 H+ [cytosol] + Menaquinone 8 [cytosol] → CO2 [periplasm] + 2 H+ [periplasm] + Menaquinol 8 [cytosol]
   Genes: k141_133_19 and k141_133_20

7. Hydrogenase (menaquinone8: 2 protons) (HYD2)
   Hydrogen [cytosol] + 2 H+ [cytosol] + Menaquinone 8 [cytosol] → 2 H+ [extracellular space] + Menaquinol 8 [cytosol]
   Genes: k141_126_42 and k141_126_43 and k141_126_60 and k141_67_53 and k141_89_5